Cardiolipin Biosynthesis CL(i-13:0/17:0/23:0/24:0) (SMP0224925)

Organism: Homo sapiens
Category: Metabolite Pathway / Metabolic

Summary
Cardiolipin (CL) is an important component of the inner mitochondrial membrane where it constitutes about 20% of the total lipid composition. It is essential for the optimal function of numerous enzymes that are involved in mitochondrial energy metabolism (Wikipedia). Cardiolipin biosynthesis occurs mainly in the mitochondria, but there also exists an alternative synthesis route for CDP-diacylglycerol that takes place in the endoplasmic reticulum. This second route may supplement this pathway. All membrane-localized enzymes are coloured dark green in the image. First, dihydroxyacetone phosphate (or glycerone phosphate) from glycolysis is used by the cytosolic enzyme glycerol-3-phosphate dehydrogenase [NAD(+)] to synthesize sn-glycerol 3-phosphate. Second, the mitochondrial outer membrane enzyme glycerol-3-phosphate acyltransferase esterifies an acyl-group to the sn-1 position of sn-glycerol 3-phosphate to form 1-acyl-sn-glycerol 3-phosphate (lysophosphatidic acid or LPA). Third, the enzyme 1-acyl-sn-glycerol-3-phosphate acyltransferase converts LPA into phosphatidic acid (PA or 1,2-diacyl-sn-glycerol 3-phosphate) by esterifying an acyl-group to the sn-2 position of the glycerol backbone. PA is then transferred to the inner mitochondrial membrane to continue cardiolipin synthesis. Fourth, magnesium-dependent phosphatidate cytidylyltransferase catalyzes the conversion of PA into CDP-diacylglycerol. Fifth, CDP-diacylglycerol--glycerol-3-phosphate 3-phosphatidyltransferase synthesizes phosphatidylglycerophosphate (PGP). Sixth, phosphatidylglycerophosphatase and protein-tyrosine phosphatase dephosphorylates PGP to form phosphatidylglycerol (PG). Last, cardiolipin synthase catalyzes the synthesis of cardiolipin by transferring a phosphatidyl group from a second CDP-diacylglycerol to PG. It requires a divalent metal cation cofactor.

References
PMID 16678169, PMID 21173190, PMID 22409430, PMID 18238778, PMID 24549054, PMID 7772607, PMID 14702039, PMID 17974005